Amino sugar and nucleotide sugar metabolism in an organism or community that the file does not name
Subsystem of iCTH669 (maranasgroup/ctRBA), a genome-scale metabolic model of an organism or community that the file does not name. It holds 6 reactions and 7 genes.
The model file names no subsystems; reactions are grouped by the subsystem or pathway that their identifiers have in BiGG, VMH, KEGG or MetaCyc, so a group may be only a fragment of its pathway.

1. UDP-glucuronate 5-epimerase (UGE2), EC 5.1.3.12
   UDPglucuronate_c ⇌ UDP-L-iduronate  (cytosol)
   Genes: GenBank_NAD__dependent_epimerase/dehydratase_Clo1313_1999 or GenBank_NAD__dependent_epimerase/dehydratase_Clo1313_0892

2. CTP:N-glycoloylneuraminate cytidylyltransferase (ACGNMCT), EC 2.7.7.43
   NeuNGc + CTP_c → CMP-NeuNGc + PPi_c  (cytosol)
   Genes: GenBank_acylneuraminate_cytidylyltransferase_Clo1313_0228

3. UTP:N-acetyl-alpha-D-glucosamine-1-phosphate uridylyltransferase (UAGP2UAG), EC 2.7.7.23
   N Acetyl D glucosamine1 phosphate c + UTP_c + H plus c → PPi_c + UDP N acetylglucosamine c  (cytosol)
   Genes: GenBank_UDP__N__acetylglucosamine_pyrophosphorylase_Clo1313_0217

4. UDP-N-acetylmuramate:NAD+ oxidoreductase (UACMUOR), EC 1.1.1.158
   H plus c + NADH_c + UDP N acetylglucosamine enolpyruvate c → NAD_c + UDP MurNAc c  (cytosol)
   Genes: GenBank_UDP__N__acetylenolpyruvoylglucosamine_reductase_Clo1313_2119

5. UDP-N-acetyl-D-galactosamine dehydrogenase (UAGDH), EC 1.1.1.-
   H2O_c + 2 NAD_c + UDP N acetyl D galactosamine c ⇌ 3 H plus c + 2 NADH_c + UDP N acetyl D galactosaminuronic acid c  (cytosol)
   Genes: GenBank_nucleotide_sugar_dehydrogenase_Clo1313_3003

6. CDP 4 dehydro 6 deoxyglucose reductase (NADP) (CDP4D6DGLCRx2), EC 1.17.1.1
   CDP 4 dehydro 6 deoxy D glucose c + H plus c + NADPH_c → CDP 4 dehydro 3 6 dideoxy D glucose c + H2O_c + NADP_c  (cytosol)
   Genes: GenBank_DegT/DnrJ/EryC1/StrS_aminotransferase_Clo1313_0145